De Novo Triacylglycerol Biosynthesis TG(18:2(9Z,12Z)/20:4(5Z,8Z,11Z,14Z)/24:1(15Z)) (SMP0066790, PW067800)

Organism: Mus musculus
Category: Metabolite Pathway / Metabolic

Summary
A triglyceride (TG, triacylglycerol, TAG, or triacylglyceride) is an ester derived from glycerol and three fatty acids. Triglycerides are the main constituents of body fat in humans and other animals, as well as vegetable fat. They are also present in the blood to enable the bidirectional transference of adipose fat and blood glucose from the liver, and are a major component of human skin oils (Wikipedia). De novo biosynthesis of triglycerides is also known as the phosphatidic acid pathway, and it is mainly associated with the liver and adipose tissue. All membrane-localized enzymes are coloured dark green in the image. First, dihydroxyacetone phosphate (or glycerone phosphate) from glycolysis is used by the cytosolic enzyme glycerol-3-phosphate dehydrogenase [NAD(+)] to synthesize sn-glycerol 3-phosphate. Second, the mitochondrial outer membrane enzyme glycerol-3-phosphate acyltransferase esterifies an acyl-group to the sn-1 position of sn-glycerol 3-phosphate to form 1-acyl-sn-glycerol 3-phosphate (lysophosphatidic acid or LPA). The next three steps are localized to the endoplasmic reticulum membrane. The enzyme 1-acyl-sn-glycerol-3-phosphate acyltransferase converts LPA into phosphatidic acid (1,2-diacyl-sn-glycerol 3-phosphate) by esterifying an acyl-group to the sn-2 position of the glycerol backbone. Next, magnesium-dependent phosphatidate phosphatase catalyzes the conversion of phosphatidic acid into diacylglycerol. Last, the enzyme diacylglycerol O-acyltransferase synthesizes triacylglycerol from diacylglycerol and a fatty acyl-CoA.

Proteins
Diacylglycerol O-acyltransferase 1 (Dgat1, Q9Z2A7); Glycerol-3-phosphate acyltransferase 1, mitochondrial (Gpam, Q61586); Phosphatidate phosphatase LPIN1 (Lpin1, Q91ZP3); 1-acyl-sn-glycerol-3-phosphate acyltransferase beta (Agpat2, Q8K3K7); Glycerol-3-phosphate dehydrogenase [NAD(+)], cytoplasmic (Gpd1, P13707)

Metabolites
Arachidonyl-CoA; Coenzyme A; DG(18:2(9Z,12Z)/20:4(5Z,8Z,11Z,14Z)/0:0); Dihydroxyacetone phosphate; Glycerol 3-phosphate; Hydrogen Ion; LPA(18:2(9Z,12Z)/0:0); Linoleoyl-CoA; NAD; NADH; Nervonoyl-CoA; PA(18:2(9Z,12Z)/20:4(5Z,8Z,11Z,14Z)); Phosphate; TG(18:2(9Z,12Z)/20:4(5Z,8Z,11Z,14Z)/24:1(15Z)); Water

Steps
1. NADH + Dihydroxyacetone phosphate + Hydrogen Ion => NAD + Glycerol 3-phosphate; enzyme: Glycerol-3-phosphate dehydrogenase [NAD(+)], cytoplasmic (Gpd1)
2. Linoleoyl-CoA + Glycerol 3-phosphate => Coenzyme A + LPA(18:2(9Z,12Z)/0:0); enzyme: Glycerol-3-phosphate acyltransferase 1, mitochondrial (Gpam)
3. Transport: LPA(18:2(9Z,12Z)/0:0) [Mitochondrial Outer Membrane] => LPA(18:2(9Z,12Z)/0:0) [Endoplasmic Reticulum Membrane]
4. Arachidonyl-CoA + LPA(18:2(9Z,12Z)/0:0) => Coenzyme A + PA(18:2(9Z,12Z)/20:4(5Z,8Z,11Z,14Z)); enzyme: 1-acyl-sn-glycerol-3-phosphate acyltransferase beta (Agpat2)
5. Water + PA(18:2(9Z,12Z)/20:4(5Z,8Z,11Z,14Z)) => DG(18:2(9Z,12Z)/20:4(5Z,8Z,11Z,14Z)/0:0) + Phosphate; enzyme: Phosphatidate phosphatase LPIN1 (Lpin1)
6. Nervonoyl-CoA + DG(18:2(9Z,12Z)/20:4(5Z,8Z,11Z,14Z)/0:0) => Coenzyme A + TG(18:2(9Z,12Z)/20:4(5Z,8Z,11Z,14Z)/24:1(15Z)); enzyme: Diacylglycerol O-acyltransferase 1 (Dgat1)

Linked pathways
Glycolysis via Dihydroxyacetone phosphate

References
PMID 8944226, PMID 3027100, PMID 3755721, PMID 3015943, PMID 11792863, PMID 11138012, PMID 16141072